CoA synthesis in Klebsiella oxytoca E718
Subsystem of AGORA2 Klebsiella oxytoca E718, a genome-scale metabolic model of Klebsiella oxytoca E718, version 2.01. It holds 12 reactions and 11 genes.
Reactions are grouped by the subsystem they have in other AGORA2 strains.

1. 3-methyl-2-oxobutanoate hydroxymethyltransferase, EC 2.1.2.11
   3-methyl-2-oxobutanoate + Water + 5,10-Methylenetetrahydrofolate → 2-Dehydropantoate + 5,6,7,8-Tetrahydrofolate  (cytoplasm)
   Genes: 1191061.3.933.peg

2. 2-dehydropantoate 2-reductase, EC 1.1.1.169
   2-Dehydropantoate + proton + Nicotinamide adenine dinucleotide phosphate - reduced → Nicotinamide adenine dinucleotide phosphate + (R)-Pantoate  (cytoplasm)
   Genes: 1191061.3.1234.peg or 1191061.3.3033.peg

3. pantothenate synthase, EC 6.3.2.1
   beta-alanine + ATP + (R)-Pantoate → AMP + proton + (R)-Pantothenate + Diphosphate  (cytoplasm)
   Genes: 1191061.3.932.peg

4. Pantothenate Kinase, EC 2.7.1.33
   ATP + (R)-Pantothenate → D-4-Phosphopantothenate + ADP + proton  (cytoplasm)
   Genes: 1191061.3.215_7.peg

5. Phosphopantothenate-Cysteine Ligase, EC 6.3.2.-, 6.3.2.5
   D-4-Phosphopantothenate + ATP + L-cysteine → N-((R)-4-Phosphopantothenoyl)-L-cysteine + AMP + proton + Diphosphate  (cytoplasm)
   Genes: A225_RS27570

6. Phosphopantothenoylcysteine Decarboxylase, EC 4.1.1.36
   N-((R)-4-Phosphopantothenoyl)-L-cysteine + proton → Carbon dioxide + Pantetheine 4-phosphate  (cytoplasm)
   Genes: 1191061.3.5630.peg

7. Phosphopantetheine Adenylyltransferase (Ec 2.7.7.3)
   ATP + proton + Pantetheine 4-phosphate → Dephospho-CoA + Diphosphate  (cytoplasm)
   Genes: 1191061.3.5625_15.peg

8. Dephospho Coenzyme A Kinase, EC 2.7.1.24
   ATP + Dephospho-CoA → ADP + Coenzyme A + proton  (cytoplasm)
   Genes: 1191061.3.886_12.peg

9. ATP:Pantothenate 4-Phosphotransferase, EC 2.7.1.33
   ATP + pantetheine ⇌ ADP + proton + Pantetheine 4-phosphate  (cytoplasm)
   Genes: 1191061.3.215_7.peg

10. (R)-4-Phosphopantothenate:L-Cysteine Ligase Ec:6.3.2.5
   D-4-Phosphopantothenate + CTP + L-cysteine → N-((R)-4-Phosphopantothenoyl)-L-cysteine + CMP + proton + Diphosphate  (cytoplasm)
   Genes: 1191061.3.5630.peg

11. acyl-carrier protein synthase, EC 2.7.8.7
   apoprotein + Coenzyme A → acyl carrier protein + proton + adenosine 3,5-bismonophosphate(4-)  (cytoplasm)
   Genes: A225_RS21620

12. [acyl-carrier-protein] phosphodiesterase, EC 3.1.4.14
   acyl carrier protein + Water → apoprotein + proton + Pantetheine 4-phosphate  (cytoplasm)
   Genes: A225_RS06000

Genes: A225_RS21620, A225_RS06000, 1191061.3.886_12.peg, 1191061.3.1234.peg, 1191061.3.3033.peg, 1191061.3.933.peg, 1191061.3.932.peg, 1191061.3.215_7.peg, 1191061.3.5630.peg, A225_RS27570, 1191061.3.5625_15.peg